Lipopolysaccharide biosynthesis in Teredinibacter turnerae (strain ATCC 39867 / T7901)
Subsystem of Path2Models BMID000000141274, a genome-scale metabolic model of Teredinibacter turnerae (strain ATCC 39867 / T7901). It holds 14 reactions and 16 genes.
The model assigns no subsystems; reactions are grouped by the KEGG pathway of their KEGG reaction, so a group may be only a fragment of its pathway. Arrows are two-way because the pipeline did not curate directions.

1. D-glycero-beta-D-manno-heptose-7-phosphate aldose-ketose-isomerase (MNXR4759_i), EC 5.3.1.28
   sedoheptulose 7-phosphate(2-) <-> D-glycero-beta-D-manno-heptose 7-phosphate  (intracellular)
   Genes: TERTU_3667
   KEGG R05645

2. R05146 (MNXR37169_i), EC 2.3.1.-
   (KDO)2-(lauroyl)-lipid IVA + holo-[acyl-carrier protein] <-> a dodecanoyl-[acp] + (KDO)2-lipid IVA  (intracellular)
   Genes: TERTU_0028 or TERTU_0640 or TERTU_0697 or TERTU_4520 or TERTU_4526
   KEGG R05146

3. CMP-3-deoxy-D-manno-oct-2-ulosonate:(KDO)-lipid IVA 3-deoxy-D-manno-oct-2-ulosonate transferase (MNXR3620_i), EC 2.4.99.13
   H(+) + CMP + (KDO)2-lipid IVA <-> (KDO)-lipid IVA + CMP-3-deoxy-D-manno-octulosonate  (intracellular)
   Genes: TERTU_3964
   KEGG R05074, R06285

4. CTP:3-deoxy-D-manno-octulosonate cytidylyltransferase (MNXR3174_i), EC 2.7.7.38
   H(+) + diphosphate(3-) + CMP-3-deoxy-D-manno-octulosonate <-> CTP(3-) + 3-deoxy-D-manno-octulosonate  (intracellular)
   Genes: TERTU_2463
   KEGG R03351

5. 3-Deoxy-D-manno-octulosonate-8-phosphate 8-phosphohydrolase (MNXR3175_i), EC 3.1.3.45
   phosphate + 3-deoxy-D-manno-octulosonate <-> 8-phosphonato-3-deoxy-D-manno-oct-2-ulosonate(3-) + H2O  (intracellular)
   Genes: TERTU_3817
   KEGG R03350

6. phosphoenolpyruvate:D-arabinose-5-phosphate C-(1-carboxyvinyl)transferase (phosphate-hydrolysing, 2-carboxy-2-oxoethyl-forming) (MNXR3176_i), EC 2.5.1.55, 4.1.2.16
   D-arabinose 5-phosphate + H2O + phosphoenolpyruvate <-> 8-phosphonato-3-deoxy-D-manno-oct-2-ulosonate(3-) + phosphate  (intracellular)
   Genes: TERTU_2850
   KEGG R03254

7. CMP-3-deoxy-D-manno-oct-2-ulosonate:lipid IVA 3-deoxy-D-manno-oct-2-ulosonate transferase (MNXR3619_i), EC 2.4.99.12
   H(+) + (KDO)-lipid IVA + CMP <-> lipid IVA(4-) + CMP-3-deoxy-D-manno-octulosonate  (intracellular)
   Genes: TERTU_3964
   KEGG R04658

8. ATP:2,3,2',3'-tetrakis(3-hydroxytetradecanoyl)-D-glucosaminyl-beta-D-1,6-glucosaminyl-alpha-phosphate 4-O'-phosphotransferase (MNXR5010_i), EC 2.7.1.130
   H(+) + lipid IVA(4-) + ADP <-> lipid A disaccharide + ATP  (intracellular)
   Genes: TERTU_2464
   KEGG R04657

9. UDP-2,3-bis(3-hydroxytetradecanoyl)glucosamine:2,3-bis-(3-hydroxytetradecanoyl)-alpha-D-glucosaminyl-1-phosphate 2,3-bis(3-hydroxytetradecanoyl)-glucosaminyltransferase (MNXR55674_i), EC 2.4.1.182
   H(+) + lipid A disaccharide + UDP <-> UDP-2,3-bis(3-hydroxytetradecanoyl)-D-glucosamine(2-) + lipid X(2-)  (intracellular)
   Genes: TERTU_1017
   KEGG R04606

10. UDP-2,3-bis[(3R)-3-hydroxymyristoyl]-alpha-D-glucosamine 2,3-bis[(3R)-3-hydroxymyristoyl]-beta-D-glucosaminyl 1-phosphate phosphohydrolase (MNXR5314_i), EC 3.6.1.54
   2 H(+) + lipid X(2-) + UMP(2-) <-> UDP-2,3-bis(3-hydroxytetradecanoyl)-D-glucosamine(2-) + H2O  (intracellular)
   Genes: TERTU_1905
   KEGG R04549

11. (3R)-3-hydroxymyristoyl-[acyl-carrier protein]:UDP-3-O-[(3R)-3-hydroxymyristoyl]-alpha-D-glucosamine N-acetyltransferase (MNXR36061_i), EC 2.3.1.191
   UDP-2,3-bis(3-hydroxytetradecanoyl)-D-glucosamine(2-) + holo-[acyl-carrier protein] <-> (3R)-3-Hydroxytetradecanoyl-[acyl-carrier protein] + UDP-3-O-[(3R)-3-hydroxytetradecanoyl]-D-glucosamine(1-)  (intracellular)
   Genes: TERTU_1014
   KEGG R04550

12. (R)-3-Hydroxytetradecanoly-[acyl-carrier-protein]:UDP-N-acetyl-glucosamine 3-O-(3-hydroxytetradecanoyl)transferase (MNXR36064_i), EC 2.3.1.129
   UDP-3-O-[(3R)-3-hydroxytetradecanoyl]-N-acetyl-alpha-D-glucosamine + holo-[acyl-carrier protein] <-> (3R)-3-Hydroxytetradecanoyl-[acyl-carrier protein] + UDP-N-acetyl-alpha-D-glucosamine(2-)  (intracellular)
   Genes: TERTU_1016
   KEGG R04567

13. UDP-3-O-[(3R)-3-hydroxymyristoyl]-N-acetylglucosamine amidohydrolase (MNXR56025_i), EC 3.5.1.108
   H2O + UDP-3-O-[(3R)-3-hydroxytetradecanoyl]-N-acetyl-alpha-D-glucosamine <-> UDP-3-O-[(3R)-3-hydroxytetradecanoyl]-D-glucosamine(1-) + acetate  (intracellular)
   Genes: TERTU_3043
   KEGG R04587

14. D-glycero-alpha-D-manno-heptose 7-phosphate aldose-ketose-isomerase (MNXR19003_i), EC 5.3.1.28
   sedoheptulose 7-phosphate(2-) <-> D-glycero-alpha-D-manno-heptose 7-phosphate  (intracellular)
   Genes: TERTU_3667
   KEGG R09769

Genes: TERTU_2463, TERTU_3817, TERTU_2464, TERTU_1017, TERTU_3667, TERTU_0028, TERTU_0640, TERTU_0697, TERTU_4520, TERTU_4526, TERTU_3964, TERTU_1905, TERTU_2850, TERTU_1014, TERTU_3043, TERTU_1016